ROS detoxification in Campylobacter jejuni jejuni ICDCCJ07004
Subsystem of AGORA 1.03 Campylobacter jejuni jejuni ICDCCJ07004, a genome-scale metabolic model of Campylobacter jejuni jejuni ICDCCJ07004. It holds 3 reactions and 3 genes.

reaction | equation | compartment | EC | gene rule | PMID
Superoxide Dismutase | 2 H+ + 2 superoxide -> Hydrogen peroxide + O2 | cytosol | 1.15.1.1 | 6666666.58937.peg.232 | -
hydrogen peroxide reductase (thioredoxin) | Hydrogen peroxide + Reduced thioredoxin -> 2 H2O + Oxidized thioredoxin | cytosol | 1.11.1.15, 1.11.1.16 | 6666666.58937.peg.209 | -
Hydrogen-Peroxide:Hydrogen-Peroxide Oxidoreductase Ec:1.11.1.6 | 2 Hydrogen peroxide -> 2 H2O + O2 | cytosol | - | 6666666.58937.peg.1548 | -